# Carbon fixation pathways in prokaryotes - Candidatus Karelsulcia muelleri TETUND
KEGG pathway smue00720
Organism: Candidatus Karelsulcia muelleri TETUND (Prokaryotes > Bacteria > Bacteroidota > Karelsulcia)
Derived from the reference map by orthology, which does not show that the pathway is active here.
Class: Metabolism > Energy metabolism

[Reactions]
* Fumarate <=> (S)-Malate. (S)-Malate <=> Fumarate + H2O (R01082, EC 4.2.1.2). Catalysed by fumarate hydratase, class II: fumC (SMTETUND_002).
* Succinate => Succinyl-CoA. ATP + Succinate + CoA <=> ADP + Orthophosphate + Succinyl-CoA (R00405, EC 6.2.1.5). Catalysed by succinyl-CoA synthetase alpha subunit: sucD (SMTETUND_161); succinyl-CoA synthetase beta subunit: sucC (SMTETUND_085).
